streptorubin B biosynthesis in an organism or community that the file does not name
Subsystem of C_difficile_630 (cumbof/muODE), a genome-scale metabolic model of an organism or community that the file does not name. It holds 77 reactions and 7 genes.

1. Dodecanoyl-[acyl-carrier protein]:malonyl-CoA C-acyltransferase(decarboxylating, oxoacyl- and enoyl-reducing) (rxn05324_c0), EC 1.3.1.9
   H+ + NADH + (2E)-Dodecenoyl-[acp] -> NAD + Dodecanoyl-ACP  (cytosol)
   Genes: NC_009089_1_1212 or NC_009089_1_2950 or NC_009089_1_815

2. dodecanoyl-[acyl-carrier-protein]:malonyl-[acyl-carrier-protein] C-acyltransferase (decarboxylating) (rxn05345_c0), EC 2.3.1.180
   H+ + Dodecanoyl-ACP + Malonyl-acyl-carrierprotein- -> CO2 + 3-oxotetradecanoyl-acp + ACP  (cytosol)
   Genes: NC_009089_1_1211 or NC_009089_1_1214 or NC_009089_1_1216 or NC_009089_1_2950 or NC_009089_1_815

3. (3R)-3-Hydroxytetradecanoyl-[acyl-carrier-protein]:NADP+ oxidoreductase (rxn05342_c0), EC 1.1.1.100
   NADP + HMA <-> H+ + NADPH + 3-oxotetradecanoyl-acp  (cytosol)
   Genes: NC_009089_1_1214 or NC_009089_1_2950 or NC_009089_1_815

4. acetyl-CoA:[acyl-carrier-protein] S-acetyltransferase (rxn05349_c0), EC 2.3.1.180
   Acetyl-CoA + ACP <-> CoA + Acetyl-ACP  (cytosol)
   Genes: NC_009089_1_1211 or NC_009089_1_1214 or NC_009089_1_2950 or NC_009089_1_815

5. Acyl-[acyl-carrier-protein]:malonyl-[acyl-carrier-protein] C-acyltransferase (decarboxylating) (rxn05347_c0), EC 2.3.1.180
   H+ + Malonyl-acyl-carrierprotein- + Acetyl-ACP -> CO2 + Acetoacetyl-ACP + ACP  (cytosol)
   Genes: NC_009089_1_1211 or NC_009089_1_1214 or NC_009089_1_1216 or NC_009089_1_2950 or NC_009089_1_815

6. (3R)-3-Hydroxybutanoyl-[acyl-carrier protein]:NADP+ oxidoreductase (rxn05339_c0), EC 1.1.1.100
   NADP + (R)-3-Hydroxybutanoyl-[acyl-carrier protein] <-> H+ + NADPH + Acetoacetyl-ACP  (cytosol)
   Genes: NC_009089_1_1214 or NC_009089_1_2950 or NC_009089_1_815

7. (3R)-3-Hydroxybutanoyl-[acyl-carrier-protein] hydro-lyase (rxn05329_c0), EC 4.2.1.59
   (R)-3-Hydroxybutanoyl-[acyl-carrier protein] -> H2O + But-2-enoyl-[acyl-carrier protein]  (cytosol)
   Genes: NC_009089_1_138

8. Butyryl-[acyl-carrier protein]:malonyl-CoA C-acyltransferase(decarboxylating, oxoacyl- and enoyl-reducing) (rxn05322_c0), EC 1.3.1.9
   H+ + NADH + But-2-enoyl-[acyl-carrier protein] -> NAD + Butyryl-ACP  (cytosol)
   Genes: NC_009089_1_1212 or NC_009089_1_2950 or NC_009089_1_815

9. butyryl-[acyl-carrier protein]:malonyl-[acyl-carrier-protein] C-acyltransferase (decarboxylating) (rxn05346_c0), EC 2.3.1.180
   H+ + Butyryl-ACP + Malonyl-acyl-carrierprotein- -> CO2 + 3-Oxohexanoyl-[acp] + ACP  (cytosol)
   Genes: NC_009089_1_1211 or NC_009089_1_1214 or NC_009089_1_1216 or NC_009089_1_2950 or NC_009089_1_815

10. (3R)-3-Hydroxyhexanoyl-[acyl-carrier-protein]:NADP+ oxidoreductase (rxn05337_c0), EC 1.1.1.100
   NADP + D-3-Hydroxyhexanoyl-[acp] <-> H+ + NADPH + 3-Oxohexanoyl-[acp]  (cytosol)
   Genes: NC_009089_1_1214 or NC_009089_1_2950 or NC_009089_1_815

11. 3-hydroxyacyl-[acyl-carrier-protein] dehydratase (n-C4:0) (rxn07981_c0), EC 4.2.1.59
   (R)-3-Hydroxyacyl-[acyl-carrier protein] <-> H2O + But-2-enoyl-[acyl-carrier protein]  (cytosol)
   Genes: NC_009089_1_138

12. (3R)-3-Hydroxybutanoyl-[acyl-carrier-protein] hydro-lyase (rxn05330_c0), EC 4.2.1.59
   D-3-Hydroxyhexanoyl-[acp] <-> H2O + (2E)-Hexenoyl-[acp]  (cytosol)
   Genes: NC_009089_1_1214 or NC_009089_1_138 or NC_009089_1_2950 or NC_009089_1_815

13. Hexanoyl-[acyl-carrier protein]:malonyl-CoA C-acyltransferase(decarboxylating, oxoacyl- and enoyl-reducing) (rxn05326_c0), EC 1.3.1.9
   H+ + NADH + (2E)-Hexenoyl-[acp] -> NAD + Hexanoyl-ACP  (cytosol)
   Genes: NC_009089_1_1212 or NC_009089_1_2950 or NC_009089_1_815

14. hexanoyl-[acyl-carrier protein]:malonyl-[acyl-carrier-protein] C-acyltransferase (decarboxylating) (rxn05350_c0), EC 2.3.1.180
   H+ + Hexanoyl-ACP + Malonyl-acyl-carrierprotein- -> CO2 + 3-oxooctanoyl-acp + ACP  (cytosol)
   Genes: NC_009089_1_1211 or NC_009089_1_1214 or NC_009089_1_1216 or NC_009089_1_2950 or NC_009089_1_815

15. (3R)-3-Hydroxyoctanoyl-[acyl-carrier-protein]:NADP+ oxidoreductase (rxn05341_c0), EC 1.1.1.100
   NADP + (R)-3-Hydroxyoctanoyl-[acyl-carrier protein] <-> H+ + NADPH + 3-oxooctanoyl-acp  (cytosol)
   Genes: NC_009089_1_1214 or NC_009089_1_2950 or NC_009089_1_815

16. (3R)-3-Hydroxypalmitoyl-[acyl-carrier-protein] hydro-lyase (rxn05332_c0), EC 4.2.1.59
   R-3-hydroxypalmitoyl-acyl-carrierprotein- <-> H2O + (2E)-Hexadecenoyl-[acp]  (cytosol)
   Genes: NC_009089_1_1214 or NC_009089_1_138 or NC_009089_1_2950 or NC_009089_1_815

17. Hexadecanoyl-[acyl-carrier protein]:malonyl-CoA C-acyltransferase(decarboxylating, oxoacyl- and enoyl-reducing) (rxn05328_c0), EC 1.3.1.9
   H+ + NADH + (2E)-Hexadecenoyl-[acp] -> NAD + hexadecanoyl-acp  (cytosol)
   Genes: NC_009089_1_1212 or NC_009089_1_2950 or NC_009089_1_815

18. trans hexadecenoyl-[acp] reductase (rxn08392_c0), EC 1.3.1.9
   H+ + NADH + (2E)-Hexadecenoyl-[acp] -> NAD + Palmitoyl-ACP  (cytosol)
   Genes: NC_009089_1_1212

19. 3-oxoacyl-[acyl-carrier-protein] synthase (n-C18:0) (rxn08001_c0), EC 2.3.1.179, 2.3.1.41
   H+ + Malonyl-acyl-carrierprotein- + Palmitoyl-ACP -> CO2 + ACP + 3-Oxooctadecanoyl-[acyl-carrier protein]  (cytosol)
   Genes: NC_009089_1_1216

20. 3-oxoacyl-[acyl-carrier-protein] reductase (n-C18:0) (rxn07992_c0), EC 1.1.1.100
   H+ + NADPH + 3-Oxooctadecanoyl-[acyl-carrier protein] <-> NADP + R-3-Hydroxyoctadecanoyl-acyl-carrierprotein-  (cytosol)
   Genes: NC_009089_1_1214

21. 3-hydroxyacyl-[acyl-carrier-protein] dehydratase (n-C18:0) (rxn07979_c0), EC 4.2.1.59
   R-3-Hydroxyoctadecanoyl-acyl-carrierprotein- -> H2O + trans-octadec-2-enoyl-[acyl-carrier protein]  (cytosol)
   Genes: NC_009089_1_138

22. (3R)-3-Hydroxybutanoyl-[acyl-carrier-protein] hydro-lyase (rxn05334_c0), EC 4.2.1.59
   (R)-3-Hydroxyoctanoyl-[acyl-carrier protein] -> H2O + (2E)-Octenoyl-[acp]  (cytosol)
   Genes: NC_009089_1_1214 or NC_009089_1_138 or NC_009089_1_2950 or NC_009089_1_815

23. Octanoyl-[acyl-carrier protein]:malonyl-CoA C-acyltransferase(decarboxylating, oxoacyl- and enoyl-reducing) (rxn05325_c0), EC 1.3.1.9
   H+ + NADH + (2E)-Octenoyl-[acp] -> NAD + Octanoyl-ACP  (cytosol)
   Genes: NC_009089_1_1212 or NC_009089_1_2950 or NC_009089_1_815

24. Octanoyl-[acyl-carrier protein]:malonyl-[acyl-carrier-protein] C-acyltransferase (decarboxylating) (rxn05343_c0), EC 2.3.1.180
   H+ + Octanoyl-ACP + Malonyl-acyl-carrierprotein- -> CO2 + 3-oxodecanoyl-acp + ACP  (cytosol)
   Genes: NC_009089_1_1211 or NC_009089_1_1214 or NC_009089_1_1216 or NC_009089_1_2950 or NC_009089_1_815

25. (3R)-3-Hydroxydecanoyl-[acyl-carrier-protein]:NADP+ oxidoreductase (rxn05338_c0), EC 1.1.1.100
   H+ + NADPH + 3-oxodecanoyl-acp -> NADP + (R)-3-Hydroxydecanoyl-[acyl-carrier protein]  (cytosol)
   Genes: NC_009089_1_1214 or NC_009089_1_2950 or NC_009089_1_815

26. (3R)-3-Hydroxybutanoyl-[acyl-carrier-protein] hydro-lyase (rxn05333_c0), EC 4.2.1.59
   (R)-3-Hydroxydecanoyl-[acyl-carrier protein] <-> H2O + (2E)-Decenoyl-[acp]  (cytosol)
   Genes: NC_009089_1_1214 or NC_009089_1_138 or NC_009089_1_2950 or NC_009089_1_815

27. Decanoyl-[acyl-carrier protein]:malonyl-CoA C-acyltransferase(decarboxylating, oxoacyl- and enoyl-reducing) (rxn05327_c0), EC 1.3.1.9
   H+ + NADH + (2E)-Decenoyl-[acp] -> NAD + Decanoyl-ACP  (cytosol)
   Genes: NC_009089_1_1212 or NC_009089_1_2950 or NC_009089_1_815

28. Decanoyl-[acyl-carrier protein]:malonyl-[acyl-carrier-protein] C-acyltransferase (decarboxylating) (rxn05348_c0), EC 2.3.1.180
   H+ + Decanoyl-ACP + Malonyl-acyl-carrierprotein- -> CO2 + 3-oxododecanoyl-acp + ACP  (cytosol)
   Genes: NC_009089_1_1211 or NC_009089_1_1214 or NC_009089_1_1216 or NC_009089_1_2950 or NC_009089_1_815

29. (3R)-3-Hydroxydodecanoyl-[acyl-carrier-protein]:NADP+ oxidoreductase (rxn05340_c0), EC 1.1.1.100
   NADP + D-3-Hydroxydodecanoyl-[acp] <-> H+ + NADPH + 3-oxododecanoyl-acp  (cytosol)
   Genes: NC_009089_1_1214 or NC_009089_1_2950 or NC_009089_1_815

30. (3R)-3-Hydroxypalmitoyl-[acyl-carrier-protein] hydro-lyase (rxn05335_c0), EC 4.2.1.59
   HMA <-> H2O + (2E)-Tetradecenoyl-[acp]  (cytosol)
   Genes: NC_009089_1_1214 or NC_009089_1_138 or NC_009089_1_2950 or NC_009089_1_815

31. Tetradecanoyl-[acyl-carrier protein]:malonyl-CoA C-acyltransferase(decarboxylating, oxoacyl- and enoyl-reducing) (rxn05323_c0), EC 1.3.1.9
   H+ + NADH + (2E)-Tetradecenoyl-[acp] -> NAD + Myristoyl-ACP  (cytosol)
   Genes: NC_009089_1_1212 or NC_009089_1_2950 or NC_009089_1_815

32. Tetradecanoyl-[acyl-carrier protein]:malonyl-[acyl-carrier-protein] C-acyltransferase (decarboxylating) (rxn05344_c0), EC 2.3.1.180
   H+ + Myristoyl-ACP + Malonyl-acyl-carrierprotein- -> CO2 + 3-oxohexadecanoyl-acp + ACP  (cytosol)
   Genes: NC_009089_1_1211 or NC_009089_1_1214 or NC_009089_1_1216 or NC_009089_1_2950 or NC_009089_1_815

33. (3R)-3-Hydroxypalmitoyl-[acyl-carrier-protein]:NADP+ oxidoreductase (rxn05336_c0), EC 1.1.1.100
   NADP + R-3-hydroxypalmitoyl-acyl-carrierprotein- <-> H+ + NADPH + 3-oxohexadecanoyl-acp  (cytosol)
   Genes: NC_009089_1_1214 or NC_009089_1_2950 or NC_009089_1_815

34. 4-methyl-3-oxo-hexanoyl-ACP:NADP+ oxidoreductase (rxn05360_c0), EC 1.1.1.100
   H+ + NADPH + 4-methyl-3-oxo-hexanoyl-ACP <-> NADP + 4-methyl-3-hydroxy-hexanoyl-ACP  (cytosol)
   Genes: NC_009089_1_1214

35. 6-methyl-3-oxo-octanoyl-ACP:NADP+ oxidoreductase (rxn05364_c0), EC 1.1.1.100
   H+ + NADPH + 6-methyl-3-oxo-octanoyl-ACP <-> NADP + 6-methyl-3-hydroxy-octanoyl-ACP  (cytosol)
   Genes: NC_009089_1_1214

36. 8-methyl-3-oxo-decanoyl-ACP:NADP+ oxidoreductase (rxn05368_c0), EC 1.1.1.100
   H+ + NADPH + 8-methyl-3-oxo-decanoyl-ACP <-> NADP + 8-methyl-3-hydroxy-decanoyl-ACP  (cytosol)
   Genes: NC_009089_1_1214

37. 10-methyl-3-oxo-dodecanoyl-ACP:NADP+ oxidoreductase (rxn05372_c0), EC 1.1.1.100
   H+ + NADPH + 10-methyl-3-oxo-dodecanoyl-ACP <-> NADP + 10-methyl-3-hydroxy-dodecanoyl-ACP  (cytosol)
   Genes: NC_009089_1_1214

38. 12-methyl-3-oxo-tetra-decanoyl-ACP:NADP+ oxidoreductase (rxn05376_c0), EC 1.1.1.100
   H+ + NADPH + 12-methyl-3-oxo-tetra-decanoyl-ACP <-> NADP + 12-methyl-3-hydroxy-tetra-decanoyl-ACP  (cytosol)
   Genes: NC_009089_1_1214

39. 14-methyl-3-oxo-hexa-decanoyl-ACP:NADP+ oxidoreductase (rxn05380_c0), EC 1.1.1.100
   H+ + NADPH + 14-methyl-3-oxo-hexa-decanoyl-ACP <-> NADP + 14-methyl-3-hydroxy-hexa-decanoyl-ACP  (cytosol)
   Genes: NC_009089_1_1214

40. 5-methyl-3-oxo-hexanoyl-ACP:NADP+ oxidoreductase (rxn05385_c0), EC 1.1.1.100
   H+ + NADPH + 5-methyl-3-oxo-hexanoyl-ACP <-> NADP + 5-methyl-3-hydroxy-hexanoyl-ACP  (cytosol)
   Genes: NC_009089_1_1214

41. 7-methyl-3-oxo-octanoyl-ACP:NADP+ oxidoreductase (rxn05389_c0), EC 1.1.1.100
   H+ + NADPH + 7-methyl-3-oxo-octanoyl-ACP <-> NADP + 7-methyl-3-hydroxy-octanoyl-ACP  (cytosol)
   Genes: NC_009089_1_1214

42. 9-methyl-3-oxo-decanoyl-ACP:NADP+ oxidoreductase (rxn05393_c0), EC 1.1.1.100
   H+ + NADPH + 9-methyl-3-oxo-decanoyl-ACP <-> NADP + 9-methyl-3-hydroxy-decanoyl-ACP  (cytosol)
   Genes: NC_009089_1_1214

43. 11-methyl-3-oxo-dodecanoyl-ACP:NADP+ oxidoreductase (rxn05397_c0), EC 1.1.1.100
   H+ + NADPH + 11-methyl-3-oxo-dodecanoyl-ACP <-> NADP + 11-methyl-3-hydroxy-dodecanoyl-ACP  (cytosol)
   Genes: NC_009089_1_1214

44. 13-methyl-3-oxo-tetra-decanoyl-ACP:NADP+ oxidoreductase (rxn05401_c0), EC 1.1.1.100
   H+ + NADPH + 13-methyl-3-oxo-tetra-decanoyl-ACP <-> NADP + 13-methyl-3-hydroxy-tetra-decanoyl-ACP  (cytosol)
   Genes: NC_009089_1_1214

45. 15-methyl-3-oxo-hexa-decanoyl-ACP:NADP+ oxidoreductase (rxn05405_c0), EC 1.1.1.100
   H+ + NADPH + 15-methyl-3-oxo-hexa-decanoyl-ACP <-> NADP + 15-methyl-3-hydroxy-hexa-decanoyl-ACP  (cytosol)
   Genes: NC_009089_1_1214

46. 4-methyl-3-oxo-pentanoyl-ACP:NADP+ oxidoreductase (rxn05410_c0), EC 1.1.1.100
   H+ + NADPH + 4-methyl-3-oxo-pentanoyl-ACP <-> NADP + 4-methyl-3-hydroxy-pentanoyl-ACP  (cytosol)
   Genes: NC_009089_1_1214

47. 6-methyl-3-oxo-heptanoyl-ACP:NADP+ oxidoreductase (rxn05414_c0), EC 1.1.1.100
   H+ + NADPH + 6-methyl-3-oxo-heptanoyl-ACP <-> NADP + 6-methyl-3-hydroxy-heptanoyl-ACP  (cytosol)
   Genes: NC_009089_1_1214

48. 8-methyl-3-oxo-nonanoyl-ACP:NADP+ oxidoreductase (rxn05418_c0), EC 1.1.1.100
   H+ + NADPH + 8-methyl-3-oxo-nonanoyl-ACP <-> NADP + 8-methyl-3-hydroxy-nonanoyl-ACP  (cytosol)
   Genes: NC_009089_1_1214

49. 10-methyl-3-oxo-undecanoyl-ACP:NADP+ oxidoreductase (rxn05422_c0), EC 1.1.1.100
   H+ + NADPH + 10-methyl-3-oxo-undecanoyl-ACP <-> NADP + 10-methyl-3-hydroxy-undecanoyl-ACP  (cytosol)
   Genes: NC_009089_1_1214

50. 12-methyl-3-oxo-tridecanoyl-ACP:NADP+ oxidoreductase (rxn05426_c0), EC 1.1.1.100
   H+ + NADPH + 12-methyl-3-oxo-tridecanoyl-ACP <-> NADP + 12-methyl-3-hydroxy-tridecanoyl-ACP  (cytosol)
   Genes: NC_009089_1_1214

51. 14-methyl-3-oxo-pentadecanoyl-ACP:NADP+ oxidoreductase (rxn05430_c0), EC 1.1.1.100
   H+ + NADPH + 14-methyl-3-oxo-pentadecanoyl-ACP <-> NADP + 14-methyl-3-hydroxy-pentadecanoyl-ACP  (cytosol)
   Genes: NC_009089_1_1214

52. 3-Hydroxyoctodecanoyl-ACP:NADP+ oxidoreductase (rxn05461_c0), EC 1.1.1.100
   H+ + NADPH + 3-Oxooctodecanoyl-ACP <-> NADP + 3-Hydroxyoctodecanoyl-ACP  (cytosol)
   Genes: NC_009089_1_1214

53. acyl-[acyl-carrier-protein]:NAD+ oxidoreductase (rxn05994_c0), EC 1.3.1.9
   H+ + NADH + trans-2,3-Dehydroacyl-[acyl-carrier protein] -> NAD + Acyl-[acyl-carrier protein]  (cytosol)
   Genes: NC_009089_1_1212

54. (3R)-3-Hydroxypalmitoyl-[acyl-carrier protein] hydro-lyase (rxn06698_c0), EC 4.2.1.59
   R-3-hydroxypalmitoyl-acyl-carrierprotein- <-> H2O + 2-Hexadecenoyl-[acyl-carrier protein]  (cytosol)
   Genes: NC_009089_1_138

55. rxn07579 (rxn07579_c0), EC 1.3.1.9
   H+ + NADH + (2E)-Octadecenoyl-[acp] -> NAD + Stearoyl-[acyl-carrier protein]  (cytosol)
   Genes: NC_009089_1_1212

56. 3-oxoacyl-[acyl-carrier-protein] synthase (n-C12:1) (rxn07997_c0), EC 2.3.1.179, 2.3.1.41
   H+ + Malonyl-acyl-carrierprotein- + cis-dec-3-enoyl-[acyl-carrier protein] -> CO2 + ACP + 3-oxo-cis-dodec-5-enoyl-[acyl-carrier protein]  (cytosol)
   Genes: NC_009089_1_1216

57. 3-oxoacyl-[acyl-carrier-protein] reductase (n-C12:1) (rxn07987_c0), EC 1.1.1.100
   H+ + NADPH + 3-oxo-cis-dodec-5-enoyl-[acyl-carrier protein] <-> NADP + (R)-3-hydroxy-cis-dodec-5-enoyl-[acyl-carrier protein]  (cytosol)
   Genes: NC_009089_1_1214

58. 3-hydroxyacyl-[acyl-carrier-protein] dehydratase (n-C12:1) (rxn07976_c0), EC 4.2.1.59
   (R)-3-hydroxy-cis-dodec-5-enoyl-[acyl-carrier protein] -> H2O + trans-3-cis-5-dodecenoyl-[acyl-carrier protein]  (cytosol)
   Genes: NC_009089_1_138

59. enoyl-[acyl-carrier-protein] reductase (NADH) (n-C12:1) (rxn08386_c0), EC 1.3.1.9
   H+ + NADH + trans-3-cis-5-dodecenoyl-[acyl-carrier protein] <-> NAD + cis-dodec-5-enoyl-[acyl-carrier protein]  (cytosol)
   Genes: NC_009089_1_1212

60. 3-oxoacyl-[acyl-carrier-protein] synthase (n-C14:1) (rxn07998_c0), EC 2.3.1.179, 2.3.1.41
   H+ + Malonyl-acyl-carrierprotein- + cis-dodec-5-enoyl-[acyl-carrier protein] -> CO2 + ACP + 3-oxo-cis-myristol-7-eoyl-[acyl-carrier protein]  (cytosol)
   Genes: NC_009089_1_1216

61. 3-oxoacyl-[acyl-carrier-protein] reductase (n-C14:1) (rxn07989_c0), EC 1.1.1.100
   H+ + NADPH + 3-oxo-cis-myristol-7-eoyl-[acyl-carrier protein] <-> NADP + (R)-3-hydroxy-cis-myristol-7-eoyl-[acyl-carrier protein]  (cytosol)
   Genes: NC_009089_1_1214

62. 3-hydroxyacyl-[acyl-carrier-protein] dehydratase (n-C14:1) (rxn07977_c0), EC 4.2.1.59
   (R)-3-hydroxy-cis-myristol-7-eoyl-[acyl-carrier protein] -> H2O + trans-3-cis-7-myristoleoyl-[acyl-carrier protein]  (cytosol)
   Genes: NC_009089_1_138

63. enoyl-[acyl-carrier-protein] reductase (NADH) (n-C14:1) (rxn08390_c0), EC 1.3.1.9
   H+ + NADH + trans-3-cis-7-myristoleoyl-[acyl-carrier protein] <-> NAD + Tetradecenoyl-ACP  (cytosol)
   Genes: NC_009089_1_1212

64. 3-oxoacyl-[acyl-carrier-protein] synthase (n-C16:1) (rxn08000_c0), EC 2.3.1.179, 2.3.1.41
   H+ + Malonyl-acyl-carrierprotein- + Tetradecenoyl-ACP -> CO2 + ACP + 3-oxo-cis-palm-9-eoyl-[acyl-carrier protein]  (cytosol)
   Genes: NC_009089_1_1216

65. 3-oxoacyl-[acyl-carrier-protein] reductase (n-C16:1) (rxn07991_c0), EC 1.1.1.100
   H+ + NADPH + 3-oxo-cis-palm-9-eoyl-[acyl-carrier protein] <-> NADP + (R)-3-hydroxy-cis-palm-9-eoyl-[acyl-carrier protein]  (cytosol)
   Genes: NC_009089_1_1214

66. 3-hydroxyacyl-[acyl-carrier-protein] dehydratase (n-C16:1) (rxn07978_c0), EC 4.2.1.59
   (R)-3-hydroxy-cis-palm-9-eoyl-[acyl-carrier protein] -> H2O + trans-3-cis-9-palmitoleoyl-[acyl-carrier protein]  (cytosol)
   Genes: NC_009089_1_138

67. enoyl-[acyl-carrier-protein] reductase (NADH) (n-C16:1) (rxn08394_c0), EC 1.3.1.9
   H+ + NADH + trans-3-cis-9-palmitoleoyl-[acyl-carrier protein] <-> NAD + Hexadecenoyl-ACP  (cytosol)
   Genes: NC_009089_1_1212

68. 3-oxoacyl-[acyl-carrier-protein] synthase (n-C18:1) (rxn08002_c0), EC 2.3.1.179, 2.3.1.41
   H+ + Malonyl-acyl-carrierprotein- + Hexadecenoyl-ACP -> CO2 + ACP + 3-oxo-cis-vacc-11-enoyl-[acyl-carrier protein]  (cytosol)
   Genes: NC_009089_1_1216

69. 3-oxoacyl-[acyl-carrier-protein] reductase (n-C18:1) (rxn07993_c0), EC 1.1.1.100
   H+ + NADPH + 3-oxo-cis-vacc-11-enoyl-[acyl-carrier protein] <-> NADP + (R)-3-hydroxy-cis-vacc-11-enoyl-[acyl-carrier protein]  (cytosol)
   Genes: NC_009089_1_1214

70. 3-hydroxyacyl-[acyl-carrier-protein] dehydratase (n-C18:1) (rxn07980_c0), EC 4.2.1.59
   (R)-3-hydroxy-cis-vacc-11-enoyl-[acyl-carrier protein] -> H2O + trans-3-cis-11-vacceoyl-[acyl-carrier protein]  (cytosol)
   Genes: NC_009089_1_138

71. enoyl-[acyl-carrier-protein] reductase (NADH) (n-C18:1) (rxn08398_c0), EC 1.3.1.9
   H+ + NADH + trans-3-cis-11-vacceoyl-[acyl-carrier protein] <-> NAD + Octadecenoyl-ACP  (cytosol)
   Genes: NC_009089_1_1212

72. beta-ketoacyl-ACP synthase (2) (rxn08766_c0), EC 2.3.1.180
   H+ + Acetyl-CoA + Malonyl-acyl-carrierprotein- -> CO2 + CoA + Acetoacetyl-ACP  (cytosol)
   Genes: NC_009089_1_1211

73. b-ketoacyl synthetase (Iso-C14:0) (rxn13667_c0), EC 2.3.1.179, 2.3.1.41
   12 H+ + 8 NADPH + 4 Malonyl-acyl-carrierprotein- + Iso-C6:0 ACP -> 4 H2O + 4 CO2 + 8 NADP + 4 ACP + Iso-C14:0 ACP  (cytosol)
   Genes: NC_009089_1_1216

74. b-ketoacyl synthetase (Iso-C15:0) (rxn13668_c0), EC 2.3.1.179, 2.3.1.41
   12 H+ + 8 NADPH + 4 Malonyl-acyl-carrierprotein- + Iso-C7:0 ACP -> 4 H2O + 4 CO2 + 8 NADP + 4 ACP + iso-C15:0 ACP  (cytosol)
   Genes: NC_009089_1_1216

75. b-ketoacyl synthetase (C15:0) (rxn13669_c0), EC 2.3.1.179, 2.3.1.41
   15 H+ + 10 NADPH + 5 Malonyl-acyl-carrierprotein- + Fatty Acid (n-C5:0 ACP) -> 5 H2O + 5 CO2 + 10 NADP + 5 ACP + pentadecanoyl-ACP (n-C15:0ACP)  (cytosol)
   Genes: NC_009089_1_1216

76. b-ketoacyl synthetase (Iso-C16:0) (rxn13671_c0), EC 2.3.1.179, 2.3.1.41
   15 H+ + 10 NADPH + 5 Malonyl-acyl-carrierprotein- + Iso-C6:0 ACP -> 5 H2O + 5 CO2 + 10 NADP + 5 ACP + Iso-C16:0 ACP  (cytosol)
   Genes: NC_009089_1_1216

77. b-ketoacyl synthetase (C17:0) (rxn13673_c0), EC 2.3.1.179, 2.3.1.41
   18 H+ + 12 NADPH + 6 Malonyl-acyl-carrierprotein- + Fatty Acid (n-C5:0 ACP) -> 6 H2O + 6 CO2 + 12 NADP + 6 ACP + heptadecanoyl-ACP (n-C17:0ACP)  (cytosol)
   Genes: NC_009089_1_1216